Arginine and proline metabolism in Methanosarcina acetivorans C2A
Subsystem of M_acetivorans_iMB745 (ankueken/concordant_complexes), a genome-scale metabolic model of Methanosarcina acetivorans C2A. It holds 22 reactions and 25 genes.
The model file names no subsystems; reactions are grouped by the subsystem or pathway that their identifiers have in BiGG, VMH, KEGG or MetaCyc, so a group may be only a fragment of its pathway.

- 2 ATP + gln-L + H2O + Bicarbonate => 2 ADP + Carbamoyl phosphate + glu-L + 2 H+ + Phosphate in the cytoplasm. Carbamoyl-phosphate synthase (glutamine-hydrolysing) (EC 6.3.5.5), encoded by carB [MA2143] and carA [MA2144].
- Carbamoyl phosphate + Ornithine <=> citr-L + H+ + Phosphate in the cytoplasm. Ornithine carbamoyltransferase (EC 2.1.3.3), encoded by argF [MA3310].
- asp-L + ATP + citr-L => AMP + N(omega)-(L-Arginino)succinate + H+ + Diphosphate in the cytoplasm. Argininosuccinate synthase (EC 6.3.4.5), encoded by MA_RS11125 [MA2142].
- N(omega)-(L-Arginino)succinate <=> arg-L + Fumarate in the cytoplasm. Argininosuccinate lyase (EC 4.3.2.1), encoded by argH [MA1318].
- arg-L + H+ => Agmatine + CO2 in the cytoplasm. Arginine decarboxylase (EC 4.1.1.19), encoded by MA_RS15770 [MA3012] or MA_RS18280 [MA3496].
- Agmatine + H2O <=> Putrescine + Urea in the cytoplasm. Agmatinase (EC 3.5.3.11), encoded by speB [MA3986].
- 4-Aminobutanoate + 2-Oxoglutarate <=> glu-L + Succinic semialdehyde in the cytoplasm. 4-aminobutyrate transaminase (EC 2.6.1.19), encoded by MA_RS15010 [MA2859].
- Acetyl-CoA + glu-L => N-Acetyl-L-glutamate + CoA + H+ in the cytoplasm. N-acetylglutamate synthase (EC 2.3.1.1), encoded by argJ [MA3564] or MA_RS22670 [MA4339].
- N-Acetyl-L-glutamate + ATP <=> N-Acetyl-L-glutamyl 5-phosphate + ADP in the cytoplasm. Acetylglutamate kinase (EC 2.7.2.8), encoded by argB [MA4515].
- N-Acetyl-L-glutamyl 5-phosphate + H+ + NADPH <=> N-Acetyl-L-glutamate 5-semialdehyde + NADP+ + Phosphate in the cytoplasm. N-acetyl-g-glutamyl-phosphate reductase (EC 1.2.1.38), encoded by argC [MA3566].
- N-Acetyl-L-glutamate 5-semialdehyde + glu-L <=> N2-Acetyl-L-ornithine + 2-Oxoglutarate in the cytoplasm. Acetylornithine transaminase (EC 2.6.1.11), encoded by MA_RS00620 [MA0119].
- ATP + glu-L <=> ADP + L-Glutamate 5-phosphate in the cytoplasm. Glutamate 5-kinase (EC 2.7.2.11), encoded by proB [MA4101].
- L-Glutamate 5-phosphate + H+ + NADH => L-Glutamate 5-semialdehyde + NAD+ + Phosphate in the cytoplasm. Glutamate 5 semialdehyde dehydrogenase (EC 1.2.1.41), encoded by MA_RS21395 [MA4100].
- H2O + NAD+ + Succinic semialdehyde => 2 H+ + NADH + Succinate in the cytoplasm. Succinate-semialdehyde dehydrogenase (NAD) (EC 1.2.1.16, 1.2.1.24), encoded by MA_RS03690 [MA0705] or MA_RS07045 [MA1355].
- H2O + NADP+ + Succinic semialdehyde => 2 H+ + NADPH + Succinate in the cytoplasm. Succinate-semialdehyde dehydrogenase (NADP) (EC 1.2.1.16, 1.2.1.79), encoded by MA_RS03690 [MA0705] or MA_RS07045 [MA1355].
- 5-Methylthioadenosine + Phosphate => 5-Methylthio-5-deoxy-D-ribose 1-phosphate + Adenine in the cytoplasm. 5  methylthioadenosine phosphorylase (EC 2.4.2.28), encoded by mtnP [MA1409].
- 5-Methylthio-5-deoxy-D-ribose 1-phosphate <=> 5-Methylthio-5-deoxy-D-ribulose 1-phosphate in the cytoplasm. 5-methylthioribose-1-phosphate isomerase (EC 5.3.1.23), encoded by MA_RS00390 [MA0076].
- Ornithine => Ammonium + pro-L in the cytoplasm. Ornithine cyclodeaminase (EC 4.3.1.12), encoded by ala [MA3252].
- NAD+ + pro-L <=> 1-Pyrroline-5-carboxylate + 2 H+ + NADH in the cytoplasm. Pyrroline-5-carboxylate reductase(nadh) (EC 1.5.1.2, 1.5.99.8), encoded by pylD [MA0152] or proC [MA4102].
- H+ + Ornithine => CO2 + Putrescine in the cytoplasm. Ornithine Decarboxylase (EC 4.1.1.17), encoded by MA_RS14275 [MA2728].
- 4-Aminobutanal + H2O + NADP+ => 4-Aminobutanoate + 2 H+ + NADPH in the cytoplasm. 4-Aminobutyraldehyde:NAD+ oxidoreductase, encoded by MA_RS15015 [MA2860].
- 4-Aminobutanal + H2O + NAD+ => 4-Aminobutanoate + 2 H+ + NADH in the cytoplasm. 4-aminobutanal:NAD+ 1-oxidoreductase, encoded by MA_RS15015 [MA2860].

Genes: MA_RS15010, argB, argJ, MA_RS22670, MA_RS00620, speB, argC, MA_RS15770, MA_RS18280, argH, MA_RS11125, carB, carA, MA_RS21395, proB, mtnP, MA_RS00390, argF, ala, MA_RS14275, pylD, proC, MA_RS15015, MA_RS03690, MA_RS07045